# Cysteine and methionine metabolism - Borreliella garinii BgVir
KEGG pathway bgb00270
Organism: Borreliella garinii BgVir (Prokaryotes > Bacteria > Spirochaetota > Borreliella)
The steps and any description are KEGG's general ones. This genome's genes are matched to them by orthology.
Class: Metabolism > Amino acid metabolism

Cysteine biosynthesis, methionine => cysteine (module M00609, partly present)
1. L-Methionine => S-Adenosyl-L-methionine. Orthophosphate + Diphosphate + S-Adenosyl-L-methionine <=> ATP + L-Methionine + H2O (R00177, EC 2.5.1.6). Catalysed by S-adenosylmethionine synthetase: metK (KK9_0380).
2. S-Adenosyl-L-methionine => S-Adenosyl-L-homocysteine. Reaction R10404. No gene is listed for this step.
3. S-Adenosyl-L-homocysteine => S-Ribosyl-L-homocysteine. S-Adenosyl-L-homocysteine + H2O <=> S-Ribosyl-L-homocysteine + Adenine (R00194, EC 3.2.2.9). Catalysed by adenosylhomocysteine nucleosidase: pfs-2 (KK9_0613), pfs-1 (KK9_0379).
4. S-Ribosyl-L-homocysteine => L-Homocysteine. S-Ribosyl-L-homocysteine <=> (S)-4,5-Dihydroxypentane-2,3-dione + L-Homocysteine (R01291, EC 4.4.1.21). Catalysed by S-ribosylhomocysteine lyase: KK9_0381.
5. L-Homocysteine => L-Cystathionine. Reaction R10305. No gene is listed for this step.
6. L-Cystathionine <=> L-Cysteine. Reaction R01001. No gene is listed for this step.

Further reactions
  5'-Methylthioadenosine => 5-Methylthio-D-ribose. 5'-Methylthioadenosine + H2O <=> Adenine + 5-Methylthio-D-ribose (R01401, EC 3.2.2.9). Catalysed by adenosylhomocysteine nucleosidase: pfs-2, pfs-1.
  5'-Methylthioadenosine => S-Methyl-5-thio-D-ribose 1-phosphate. 5'-Methylthioadenosine + Orthophosphate <=> Adenine + S-Methyl-5-thio-D-ribose 1-phosphate (R01402, EC 2.4.2.28). Catalysed by purine-nucleoside/S-methyl-5'-thioadenosine phosphorylase / adenosine deaminase: KK9_0488.
  Mercaptopyruvate => 3-Mercaptolactate. 3-Mercaptolactate + NAD+ <=> Mercaptopyruvate + NADH + H+ (R03104, EC 1.1.1.27). Catalysed by L-lactate dehydrogenase: ldh (KK9_0086).
